Fatty acid elongation in an organism or community that the file does not name
Subsystem of MEint10152 (celawson87/reverseEcology), a genome-scale metabolic model of an organism or community that the file does not name. It holds 18 reactions and 17 genes.
The model file names no subsystems; reactions are grouped by the subsystem or pathway that their identifiers have in BiGG, VMH, KEGG or MetaCyc, so a group may be only a fragment of its pathway.

1. (S)-3-Hydroxytetradecanoyl-CoA hydro-lyase (rxn03241_c), EC 4.2.1.17, 4.2.1.74
   (S)-3-Hydroxytetradecanoyl-CoA ⇌ H2O + (2E)-Tetradecenoyl-CoA  (cytosol)
   Genes: MEint10152_CDS_2214 or MEint10152_CDS_3641 or MEint10152_CDS_3577 or MEint10152_CDS_3666 or MEint10152_CDS_3581 or MEint10152_CDS_3311 or MEint10152_CDS_3203 or MEint10152_CDS_2913

2. Lauroyl-CoA:acetyl-CoA C-acyltransferase (rxn06510_c), EC 2.3.1.16
   Acetyl-CoA + Lauroyl-CoA ⇌ CoA + 3-Oxotetradecanoyl-CoA  (cytosol)
   Genes: (MEint10152_CDS_2321 or MEint10152_CDS_3576 or MEint10152_CDS_3898 or MEint10152_CDS_2250 or MEint10152_CDS_3191 or MEint10152_CDS_2705) or MEint10152_CDS_3265

3. (S)-3-Hydroxytetradecanoyl-CoA:NAD+ oxidoreductase (rxn06777_c), EC 1.1.1.211, 1.1.1.35
   (S)-3-Hydroxytetradecanoyl-CoA + NAD ⇌ NADH + 3-Oxotetradecanoyl-CoA + H+  (cytosol)
   Genes: (MEint10152_CDS_3537 or MEint10152_CDS_3266) and MEint10152_CDS_3266

4. (S)-Hydroxydecanoyl-CoA:NAD+ oxidoreductase (rxn03244_c), EC 1.1.1.211, 1.1.1.35
   (S)-Hydroxydecanoyl-CoA + NAD ⇌ H+ + 3-Oxodecanoyl-CoA + NADH  (cytosol)
   Genes: (MEint10152_CDS_3537 or MEint10152_CDS_3266) and MEint10152_CDS_3266

5. Octanoyl-CoA:acetyl-CoA C-acyltransferase (rxn02680_c), EC 2.3.1.16
   Octanoyl-CoA + Acetyl-CoA ⇌ 3-Oxodecanoyl-CoA + CoA  (cytosol)
   Genes: (MEint10152_CDS_2321 or MEint10152_CDS_3576 or MEint10152_CDS_3898 or MEint10152_CDS_2250 or MEint10152_CDS_3191 or MEint10152_CDS_2705) or MEint10152_CDS_3265

6. (S)-Hydroxydecanoyl-CoA hydro-lyase (rxn03245_c), EC 4.2.1.17, 4.2.1.74
   (S)-Hydroxydecanoyl-CoA ⇌ (2E)-Decenoyl-CoA + H2O  (cytosol)
   Genes: MEint10152_CDS_2214 or MEint10152_CDS_3641 or MEint10152_CDS_3577 or MEint10152_CDS_3666 or MEint10152_CDS_3581 or MEint10152_CDS_3311 or MEint10152_CDS_3203 or MEint10152_CDS_2913

7. (S)-3-Hydroxydodecanoyl-CoA hydro-lyase (rxn02911_c), EC 4.2.1.17, 4.2.1.74
   (S)-3-Hydroxydodecanoyl-CoA ⇌ H2O + (2E)-Dodecenoyl-CoA  (cytosol)
   Genes: MEint10152_CDS_2214 or MEint10152_CDS_3641 or MEint10152_CDS_3577 or MEint10152_CDS_3666 or MEint10152_CDS_3581 or MEint10152_CDS_3311 or MEint10152_CDS_3203 or MEint10152_CDS_2913

8. Hexanoyl-CoA:acetyl-CoA C-acyltransferase (rxn03248_c), EC 2.3.1.16
   Hexanoyl-CoA + Acetyl-CoA ⇌ 3-Oxooctanoyl-CoA + CoA  (cytosol)
   Genes: (MEint10152_CDS_2321 or MEint10152_CDS_3576 or MEint10152_CDS_3898 or MEint10152_CDS_2250 or MEint10152_CDS_3191 or MEint10152_CDS_2705) or MEint10152_CDS_3265

9. (S)-Hydroxyoctanoyl-CoA:NAD+ oxidoreductase (rxn03246_c), EC 1.1.1.211, 1.1.1.35
   (S)-Hydroxyoctanoyl-CoA + NAD ⇌ H+ + NADH + 3-Oxooctanoyl-CoA  (cytosol)
   Genes: (MEint10152_CDS_3537 or MEint10152_CDS_3266) and MEint10152_CDS_3266

10. (S)-3-Hydroxyhexadecanoyl-CoA:NAD+ oxidoreductase (rxn03239_c), EC 1.1.1.211, 1.1.1.35
   NAD + (S)-3-Hydroxyhexadecanoyl-CoA ⇌ H+ + 3-Oxopalmitoyl-CoA + NADH  (cytosol)
   Genes: (MEint10152_CDS_3537 or MEint10152_CDS_3266) and MEint10152_CDS_3266

11. myristoyl-CoA:acetylCoA C-myristoyltransferase (rxn02804_c), EC 2.3.1.155, 2.3.1.16
   Acetyl-CoA + Myristoyl-CoA ⇌ CoA + 3-Oxopalmitoyl-CoA  (cytosol)
   Genes: (MEint10152_CDS_2321 or MEint10152_CDS_3576 or MEint10152_CDS_3898 or MEint10152_CDS_2250 or MEint10152_CDS_3191 or MEint10152_CDS_2705) or MEint10152_CDS_3265

12. (S)-3-Hydroxydodecanoyl-CoA:NAD+ oxidoreductase (rxn03242_c), EC 1.1.1.211, 1.1.1.35
   (S)-3-Hydroxydodecanoyl-CoA + NAD ⇌ NADH + 3-Oxododecanoyl-CoA + H+  (cytosol)
   Genes: (MEint10152_CDS_3537 or MEint10152_CDS_3266) and MEint10152_CDS_3266

13. Decanoyl-CoA:acetyl-CoA C-acyltransferase (rxn03243_c), EC 2.3.1.16
   Decanoyl-CoA + Acetyl-CoA ⇌ 3-Oxododecanoyl-CoA + CoA  (cytosol)
   Genes: (MEint10152_CDS_2321 or MEint10152_CDS_3576 or MEint10152_CDS_3898 or MEint10152_CDS_2250 or MEint10152_CDS_3191 or MEint10152_CDS_2705) or MEint10152_CDS_3265

14. (S)-Hydroxyhexanoyl-CoA hydro-lyase (rxn03250_c), EC 4.2.1.-, 4.2.1.17, 4.2.1.74
   (S)-Hydroxyhexanoyl-CoA ⇌ H2O + (2E)-Hexenoyl-CoA  (cytosol)
   Genes: MEint10152_CDS_2214 or MEint10152_CDS_3641 or MEint10152_CDS_3577 or MEint10152_CDS_3666 or MEint10152_CDS_3581 or MEint10152_CDS_3311 or MEint10152_CDS_3203 or MEint10152_CDS_2913

15. Acetyl-CoA:acetyl-CoA C-acetyltransferase (rxn00874_c), EC 2.3.1.16, 2.3.1.9
   Butyryl-CoA + Acetyl-CoA ⇌ CoA + 3-Oxohexanoyl-CoA  (cytosol)
   Genes: (MEint10152_CDS_2321 or MEint10152_CDS_3576 or MEint10152_CDS_3898 or MEint10152_CDS_2250 or MEint10152_CDS_3191 or MEint10152_CDS_2705) or (MEint10152_CDS_2321 or MEint10152_CDS_3576 or MEint10152_CDS_3898 or MEint10152_CDS_2250 or MEint10152_CDS_2705) or MEint10152_CDS_3265

16. (S)-Hydroxyhexanoyl-CoA:NAD+ oxidoreductase (rxn03249_c), EC 1.1.1.211, 1.1.1.35
   NAD + (S)-Hydroxyhexanoyl-CoA ⇌ H+ + 3-Oxohexanoyl-CoA + NADH  (cytosol)
   Genes: (MEint10152_CDS_3537 or MEint10152_CDS_3266) and MEint10152_CDS_3266

17. (S)-3-Hydroxyhexadecanoyl-CoA hydro-lyase (rxn03240_c), EC 4.2.1.17, 4.2.1.74
   (S)-3-Hydroxyhexadecanoyl-CoA ⇌ (2E)-Hexadecenoyl-CoA + H2O  (cytosol)
   Genes: MEint10152_CDS_2214 or MEint10152_CDS_3641 or MEint10152_CDS_3577 or MEint10152_CDS_3666 or MEint10152_CDS_3581 or MEint10152_CDS_3311 or MEint10152_CDS_3203 or MEint10152_CDS_2913

18. (S)-Hydroxyoctanoyl-CoA hydro-lyase (rxn03247_c), EC 4.2.1.17, 4.2.1.74
   (S)-Hydroxyoctanoyl-CoA ⇌ H2O + (2E)-Octenoyl-CoA  (cytosol)
   Genes: MEint10152_CDS_2214 or MEint10152_CDS_3641 or MEint10152_CDS_3577 or MEint10152_CDS_3666 or MEint10152_CDS_3581 or MEint10152_CDS_3311 or MEint10152_CDS_3203 or MEint10152_CDS_2913

Genes: MEint10152_CDS_2214, MEint10152_CDS_3641, MEint10152_CDS_3577, MEint10152_CDS_3666, MEint10152_CDS_3581, MEint10152_CDS_3311, MEint10152_CDS_3203, MEint10152_CDS_2913, MEint10152_CDS_2321, MEint10152_CDS_3576, MEint10152_CDS_3898, MEint10152_CDS_2250, MEint10152_CDS_3191, MEint10152_CDS_2705, MEint10152_CDS_3265, MEint10152_CDS_3537, MEint10152_CDS_3266